Porphyrin and chlorophyll metabolism in Limosilactobacillus reuteri
Subsystem of Lactobacillus reuteri strain RC-14 (Tjmoutinho/Lactobacillus), a genome-scale metabolic model of Limosilactobacillus reuteri. It holds 23 reactions and 14 genes.
The model file names no subsystems; reactions are grouped by the subsystem or pathway that their identifiers have in BiGG, VMH, KEGG or MetaCyc, so a group may be only a fragment of its pathway.

- 2 5-Aminolevulinate => 2 H2O + H+ + Porphobilinogen in the cytosol. 5-aminolevulinate hydro-lyase (adding 5-aminolevulinate and cyclizing; porphobilinogen-forming) (EC 4.2.1.24), encoded by 1598_._370_._peg_._291.
- H2O + 4 Porphobilinogen => 4 NH3 + Hydroxymethylbilane in the cytosol. porphobilinogen:(4-[2-carboxyethyl]-3-[carboxymethyl]pyrrol-2-yl)methyltransferase (hydrolysing) (EC 2.5.1.61, 4.3.1.8), encoded by 1598_._370_._peg_._292.
- Hydroxymethylbilane <=> H2O + UroporphyrinogenIII in the cytosol. Hydroxymethylbilane hydro-lyase(cyclizing) (EC 4.2.1.75), encoded by 1598_._370_._peg_._302.
- H+ + L-Threonine phosphate => CO2 + (R)-1-Aminopropan-2-yl phosphate in the cytosol. L-threonine-O-3-phosphate carboxy-lyase (EC 4.1.1.81), encoded by 1598_._370_._peg_._313.
- ATP + (R)-1-Aminopropan-2-yl phosphate + Adenosylcobyric acid <=> ADP + Phosphate + H+ + Adenosyl cobinamide phosphate in the cytosol. adenosylcobyric acid:(R)-1-aminopropan-2-yl phosphate ligase (EC 6.3.1.10), encoded by 1598_._370_._peg_._311.
- ATP + Adenosyl cobinamide <=> ADP + H+ + Adenosyl cobinamide phosphate in the cytosol. Adenosyl cobinamide kinase (EC 2.7.1.156), encoded by 1598_._370_._peg_._289 or 1598_._370_._peg_._1248.
- GTP + Adenosyl cobinamide phosphate <=> PPi + H+ + Adenosylcobinamide-GDP in the cytosol. Adenosyl cobinamide phosphate guanyltransferase (EC 2.7.7.62), encoded by 1598_._370_._peg_._289.
- alpha-Ribazole + Adenosylcobinamide-GDP <=> H+ + GMP + Calomide in the cytosol. Adenosylcobalamin 5'-phosphate synthase (EC 2.7.8.26), encoded by 1598_._370_._peg_._288.
- GTP + Adenosyl cobinamide <=> GDP + H+ + Adenosyl cobinamide phosphate in the cytosol. rxn04413 (EC 2.7.1.156), encoded by 1598_._370_._peg_._289 or 1598_._370_._peg_._1248.
- 4 H2O + 4 ATP + 4 L-Glutamine + Adenosyl cobyrinate diamide <=> 4 ADP + 4 Phosphate + 4 L-Glutamate + 4 H+ + Adenosylcobyric acid in the cytosol. adenosylcobyric acid synthase (glutamine-hydrolysing) (EC 6.3.5.10), encoded by 1598_._370_._peg_._295.
- ATP + L-Glutamate + tRNA-Glu => PPi + AMP + H+ + L-Glutamyl-tRNA-Glu in the cytosol. L-Glutamate:tRNA(Glu) ligase (AMP-forming) (EC 6.1.1.17, 6.1.1.24), encoded by 1598_._370_._peg_._1697.
- NADPH + H+ + L-Glutamyl-tRNA-Glu <=> NADP + L-Glutamate1-semialdehyde + tRNA-Glu in the cytosol. L-glutamate-semialdehyde: NADP+ oxidoreductase(L-glutamyl-tRNA(Glu)-forming) (EC 1.2.1.70), encoded by 1598_._370_._peg_._293.
- ATP + 1-Aminopropan-2-ol + Adenosylcobyric acid <=> ADP + Phosphate + H+ + Adenosyl cobinamide in the cytosol. adenosylcobyric acid:(R)-1-aminopropan-2-ol ligase (ADP-forming) (EC 6.3.1.10), encoded by 1598_._370_._peg_._311.
- Nicotinate ribonucleotide + Dimethylbenzimidazole <=> H+ + Niacin + alpha-Ribazole 5'-phosphate in the cytosol. Nicotinate-nucleotide:dimethylbenzimidazole phospho-D-ribosyltransferase (EC 2.4.2.21), encoded by 1598_._370_._peg_._285.
- H2O + alpha-Ribazole 5'-phosphate => Phosphate + alpha-Ribazole in the cytosol. alpha-ribazole 5-phosphate phosphatase (EC 3.1.3.73), no gene assigned.
- Protoporphyrin + Fe2+ <=> Heme + 2 H+ in the cytosol. protoheme ferro-lyase (protoporphyrin-forming) (EC 4.99.1.1), encoded by 1598_._370_._peg_._1908.
- ATP + H+ + Cobinamide => Triphosphate + Adenosyl cobinamide in the cytosol. ATP:cobinamide Cobeta-adenosyltransferase (EC 2.5.1.17), no gene assigned.
- NAD + Precorrin 2 => NADH + 2 H+ + Sirohydrochlorin in the cytosol. S-Adenosyl-L-methionine:uroporphyrin-III C-methyltransferase (EC 1.3.1.76), no gene assigned.
- Co2+ + Sirohydrochlorin <=> 2 H+ + Cobalt-precorrin 2 in the cytosol. sirohydrochlorin cobalt-lyase (EC 4.99.1.3), encoded by 1598_._370_._peg_._301.
- Sirohydrochlorin + Fe2+ => 2 H+ + Siroheme in the cytosol. S-Adenosyl-L-methionine:uroporphyrin-III C-methyltransferase (EC 4.99.1.4), no gene assigned.
- 6 H2O + 2 Protoporphyrin => 3 O2 + 2 ProtoporphyrinogenIX in the cytosol. Protoporphyrinogen-IX:oxygen oxidoreductase (EC 1.3.3.4), no gene assigned.
- 2 H2O + 2 CO2 + ProtoporphyrinogenIX => O2 + 2 H+ + CoproporphyrinogenIII in the cytosol. Coproporphyrinogen:oxygen oxidoreductase(decarboxylating) (EC 1.3.3.3), no gene assigned.
- 4 CO2 + CoproporphyrinogenIII => 4 H+ + UroporphyrinogenIII in the cytosol. Uroporphyrinogen-III carboxy-lyase (EC 4.1.1.37), no gene assigned.